acIB-AMD-6 (joshamilton/Hamilton_acI_2017): Glycine, serine and threonine metabolism
Organism: an organism or community that the file does not name
9 reactions and 11 genes.
The model file names no subsystems; reactions are grouped by the subsystem or pathway that their identifiers have in BiGG, VMH, KEGG or MetaCyc, so a group may be only a fragment of its pathway.

- L-Homoserine ⇌ L-Aspartate4-semialdehyde in the cytosol. L-Homoserine:NADP+ oxidoreductase (EC 1.1.1.3), encoded by acIB-AMD-6_CDS_779.
- L-Homoserine ⇌ L-Aspartate4-semialdehyde in the cytosol. L-Homoserine:NAD+ oxidoreductase (EC 1.1.1.3), encoded by acIB-AMD-6_CDS_779.
- 3-Phosphoglycerate ⇌ 3-Phosphonooxypyruvate in the cytosol. 3-Phospho-D-glycerate:NAD+ 2-oxidoreductase (EC 1.1.1.95), encoded by acIB-AMD-6_CDS_1052.
- phosphoserine ⇌ 3-Phosphonooxypyruvate in the cytosol. 3-Phosphoserine:2-oxoglutarate aminotransferase (EC 2.6.1.52), encoded by acIB-AMD-6_CDS_920.
- L-Homoserine ⇌ O-Phospho-L-homoserine in the cytosol. ATP:L-homoserine O-phosphotransferase (EC 2.7.1.39), encoded by acIB-AMD-6_CDS_777.
- O-Phospho-L-homoserine → L-Threonine in the cytosol. O-Phospho-L-homoserine phospho-lyase (adding water) (EC 4.2.3.1, 4.2.99.2), encoded by acIB-AMD-6_CDS_778.
- L-Threonine ⇌ Glycine + Acetaldehyde in the cytosol. L-Threonine acetaldehyde-lyase (EC 4.1.2.5), encoded by acIB-AMD-6_CDS_642.
- Glycine ⇌ L-Serine in the cytosol. 5,10-Methylenetetrahydrofolate:glycine hydroxymethyltransferase (EC 2.1.2.1), encoded by acIB-AMD-6_CDS_771.
- L-Serine + Indoleglycerol phosphate → L-Tryptophan + Glyceraldehyde3-phosphate in the cytosol. L-Serine hydro-lyase (adding indoleglycerol-phosphate) (EC 4.2.1.20), encoded by (acIB-AMD-6_CDS_907 or acIB-AMD-6_CDS_759) and (acIB-AMD-6_CDS_760 or acIB-AMD-6_CDS_908).

Genes: acIB-AMD-6_CDS_642, acIB-AMD-6_CDS_779, acIB-AMD-6_CDS_1052, acIB-AMD-6_CDS_778, acIB-AMD-6_CDS_907, acIB-AMD-6_CDS_759, acIB-AMD-6_CDS_760, acIB-AMD-6_CDS_908, acIB-AMD-6_CDS_920, acIB-AMD-6_CDS_777, acIB-AMD-6_CDS_771